Nostoc-punctiforme (paromita98/RECONSTRUCTION-OF-GENOME-SCALE-METABOLIC-MODEL): L-phenylalanine degradation III
Organism: Nostoc punctiforme
24 reactions and 4 genes.

1. L-Tryptophan:2-oxoglutarate aminotransferase (rxn00483_c0), EC 2.6.1.1, 2.6.1.57, 2.6.1.27
   2-Oxoglutarate + L-Tryptophan ⇌ L-Glutamate + Indolepyruvate  (cytosol)
   Genes: NC_010628_1_241149_239992
   KEGG R00684; MetaNetX MNXR104947

2. L-Phenylalanine:2-oxoglutarate aminotransferase (rxn00493_c0), EC 2.6.1.1, 2.6.1.57, 2.6.1.27
   2-Oxoglutarate + L-Phenylalanine ⇌ L-Glutamate + Phenylpyruvate  (cytosol)
   Genes: NC_010628_1_241149_239992 or NC_010628_1_4978524_4977415
   MetaNetX MNXR102631

3. 5-Hydroxy-L-tryptophan:2-oxoglutarate aminotransferase (rxn01947_c0), EC 2.6.1.1, 2.6.1.57, 2.6.1.27
   2-Oxoglutarate + 5-Hydroxy-L-tryptophan ⇌ L-Glutamate + 5-Hydroxyindolepyruvate  (cytosol)
   Genes: NC_010628_1_241149_239992
   MetaNetX MNXR107675

4. L-phenylalanine:pyruvate aminotransferase (rxn00491_c0), EC 2.6.1.58
   Pyruvate + L-Phenylalanine ⇌ L-Alanine + Phenylpyruvate  (cytosol)
   MetaNetX MNXR106646

5. L-tyrosine:pyruvate aminotransferase (rxn16114_c0), EC 2.6.1.58
   Pyruvate + L-Tyrosine ⇌ L-Alanine + p-hydroxyphenylpyruvate  (cytosol)

6. phenylpyruvate carboxy-lyase (phenylacetaldehyde-forming) (rxn01003_c0), EC 4.1.1.43
   H+ + Phenylpyruvate → CO2 + alpha-Tolualdehyde  (cytosol)
   MetaNetX MNXR103152

7. Phenylethylalcohol:NAD+ oxidoreductase (rxn01902_c0), EC 1.1.1.1
   NAD + 2-phenylethanol ⇌ H+ + NADH + alpha-Tolualdehyde  (cytosol)
   Genes: NC_010628_1_7714506_7713340
   KEGG R02611; MetaNetX MNXR95722

8. 3-(indol-3-yl)pyruvate carboxy-lyase [(2-indol-3-yl)acetaldehyde-forming] (rxn01450_c0), EC 4.1.1.74
   H+ + Indolepyruvate → CO2 + Indoleacetaldehyde  (cytosol)
   KEGG R01974; MetaNetX MNXR100837

9. Ethanol:NAD+ oxidoreductase (rxn00543_c0), EC 1.1.1.1
   NAD + Ethanol ⇌ H+ + NADH + Acetaldehyde  (cytosol)
   Genes: NC_010628_1_7714506_7713340
   KEGG R00754; MetaNetX MNXR95725

10. Glycerol:NAD+ oxidoreductase (rxn00763_c0), EC 1.1.1.1
   NAD + Glycerol ⇌ H+ + NADH + D-Glyceraldehyde  (cytosol)
   Genes: NC_010628_1_2990710_2989949 or NC_010628_1_7714506_7713340
   KEGG R01036; MetaNetX MNXR95709

11. Retinol:NAD+ oxidoreductase (rxn01530_c0), EC 1.1.1.1
   NAD + Retinol ⇌ H+ + NADH + Retinal  (cytosol)
   Genes: NC_010628_1_7714506_7713340
   KEGG R02124; MetaNetX MNXR103439

12. Propane-1,3-diol:NAD+ 1-oxidoreductase (rxn01710_c0), EC 1.1.1.1
   H+ + NADH + Propanal ⇌ NAD + Optal  (cytosol)
   Genes: NC_010628_1_7714506_7713340
   KEGG R02377; MetaNetX MNXR95727

13. 4-Hydroxyphenylethanol:NAD+ oxidoreductase (rxn02996_c0), EC 1.1.1.1
   NAD + Tyrosol ⇌ H+ + NADH + 4-Hydroxyphenylacetaldehyde  (cytosol)
   Genes: NC_010628_1_7714506_7713340
   KEGG R04304; MetaNetX MNXR108795

14. rxn03282 (rxn03282_c0), EC 1.1.1.1
   NAD + 5beta-Cholestane-3alpha,7alpha,26-triol ⇌ H+ + NADH + 3alpha,7alpha-Dihydroxy-5beta-cholestan-26-al  (cytosol)
   Genes: NC_010628_1_7714506_7713340
   KEGG R04805; MetaNetX MNXR109129

15. 3,4-Dihydroxyphenylethyleneglycol:NAD+ oxidoreductase (rxn03333_c0), EC 1.1.1.1
   NAD + 3,4-Dihydroxyphenylethyleneglycol ⇌ H+ + NADH + 3,4-Dihydroxymandelaldehyde  (cytosol)
   Genes: NC_010628_1_7714506_7713340
   KEGG R04880; MetaNetX MNXR94833

16. 3-Methylbutanol:NAD(P) oxidoreductase (rxn03955_c0), EC 1.1.1.1
   NAD + Isoamyl alcohol ⇌ H+ + NADH + 3-Methylbutanal  (cytosol)
   Genes: NC_010628_1_7714506_7713340
   MetaNetX MNXR95720

17. 1-hydroxymethylnaphthalene:NAD+ oxidoreductase (rxn04726_c0), EC 1.1.1.1
   NAD + 1-Naphthalenemethanol ⇌ H+ + NADH + 1-Naphthaldehyde  (cytosol)
   Genes: NC_010628_1_7714506_7713340
   KEGG R06917; MetaNetX MNXR110642

18. (2-naphthyl)methanol:NAD+ oxidoreductase (rxn04736_c0), EC 1.1.1.1
   NAD + (2-Naphthyl)methanol ⇌ H+ + NADH + 2-Naphthaldehyde  (cytosol)
   Genes: NC_010628_1_7714506_7713340
   KEGG R06927; MetaNetX MNXR110652

19. Trichloroethanol:NAD+ oxidoreductase (rxn04908_c0), EC 1.1.1.1
   H+ + NADH + Chloral hydrate → H2O + NAD + Trichloroethanol  (cytosol)
   Genes: NC_010628_1_7714506_7713340
   KEGG R07105; MetaNetX MNXR110813

20. alcophosphamide:NAD+ oxidoreductase (rxn11809_c0), EC 1.1.1.1
   H+ + NADH + Aldophosphamide ⇌ NAD + Alcophosphamide  (cytosol)
   Genes: NC_010628_1_7714506_7713340
   KEGG R08281; MetaNetX MNXR111836

21. 2-phenyl-1,3-propanediol monocarbamate:NAD+ oxidoreductase (rxn11834_c0), EC 1.1.1.1
   NAD + 2-Phenyl-1,3-propanediol monocarbamate ⇌ H+ + NADH + 3-Carbamoyl-2-phenylpropionaldehyde  (cytosol)
   Genes: NC_010628_1_7714506_7713340
   KEGG R08306; MetaNetX MNXR111858

22. 4-hydroxy-5-phenyltetrahydro-1,3-oxazin-2-one:NAD+ oxidoreductase (rxn11838_c0), EC 1.1.1.1
   NAD + 4-Hydroxy-5-phenyltetrahydro-1,3-oxazin-2-one ⇌ H+ + NADH + 5-Phenyl-1,3-oxazinane-2,4-dione  (cytosol)
   Genes: NC_010628_1_7714506_7713340
   KEGG R08310; MetaNetX MNXR111862

23. trans-3-Chloro-2-propene-1-ol:NAD+ oxidoreductase (rxn14054_c0), EC 1.1.1.1
   NAD + trans-3-Chloro-2-propene-1-ol ⇌ H+ + NADH + 3-Chloroallyl aldehyde  (cytosol)
   Genes: NC_010628_1_7714506_7713340
   KEGG R05233; MetaNetX MNXR109409

24. cis-3-Chloro-2-propene-1-ol:NAD+ oxidoreductase (rxn14089_c0), EC 1.1.1.1
   NAD + cis-3-Chloro-2-propene-1-ol ⇌ H+ + NADH + cis-3-Chloroallyl aldehyde  (cytosol)
   Genes: NC_010628_1_7714506_7713340
   KEGG R05234; MetaNetX MNXR109410